Methane metabolism - Hymenobacter sp. APR13
KEGG pathway hym00680
Organism: Hymenobacter sp. APR13 (Prokaryotes > Bacteria > Bacteroidota > Hymenobacter)
Derived from the reference map by orthology, which does not show that the pathway is active here.
Class: Metabolism > Energy metabolism

Coenzyme M biosynthesis (module M00358, partly present)
Step 1: Phosphoenolpyruvate => (2R)-O-Phospho-3-sulfolactate. (2R)-O-Phospho-3-sulfolactate <=> Sulfite + Phosphoenolpyruvate (R07476, EC 4.4.1.19). Catalysed by phosphosulfolactate synthase: N008_11020.
Step 2: (2R)-O-Phospho-3-sulfolactate => (2R)-3-Sulfolactate. (2R)-O-Phospho-3-sulfolactate + H2O <=> (2R)-3-Sulfolactate + Orthophosphate (R05789, EC 3.1.3.71). Catalysed by 2-phosphosulfolactate phosphatase: N008_13245.
Step 3: (2R)-3-Sulfolactate => 3-Sulfopyruvate. (2R)-3-Sulfolactate + NAD+ <=> 3-Sulfopyruvate + NADH + H+ (R07136, EC 1.1.1.337, 1.1.1.37). Catalysed by malate dehydrogenase: N008_03740; L-2-hydroxycarboxylate dehydrogenase (NAD+): N008_11585.
Step 4: 3-Sulfopyruvate => Sulfoacetaldehyde. Reaction R05774. No gene is listed for this step.
Step 5: Sulfoacetaldehyde => Coenzyme M. Reaction R09153. No gene is listed for this step.

Serine biosynthesis, glycerate-3P => serine (module M00020, partly present)
Step 1: 3-Phospho-D-glycerate => 3-Phosphonooxypyruvate. 3-Phospho-D-glycerate + NAD+ <=> 3-Phosphonooxypyruvate + NADH + H+ (R01513, EC 1.1.1.95). Catalysed by D-3-phosphoglycerate dehydrogenase / 2-oxoglutarate reductase: N008_13775, N008_19595.
Step 2: 3-Phosphonooxypyruvate => O-Phospho-L-serine. O-Phospho-L-serine + 2-Oxoglutarate <=> 3-Phosphonooxypyruvate + L-Glutamate (R04173, EC 2.6.1.52). Catalysed by phosphoserine aminotransferase: N008_00860.
Step 3: O-Phospho-L-serine => L-Serine. Reaction R00582. No gene is listed for this step.

Formaldehyde assimilation, xylulose monophosphate pathway (module M00344, partly present)
Step 1: Formaldehyde => Glycerone. Reaction R01440. No gene is listed for this step.
Step 2: Glycerone => Glycerone phosphate. Reaction R01011. No gene is listed for this step.
Step 3: Glycerone phosphate <=> D-Fructose 1,6-bisphosphate. D-Fructose 1,6-bisphosphate <=> Glycerone phosphate + D-Glyceraldehyde 3-phosphate (R01068, EC 4.1.2.13). Catalysed by fructose-bisphosphate aldolase, class II: N008_07755; fructose-bisphosphate aldolase, class I: N008_12495.
Step 4: D-Fructose 1,6-bisphosphate => D-Fructose 6-phosphate. D-Fructose 1,6-bisphosphate + H2O <=> D-Fructose 6-phosphate + Orthophosphate (R00762, EC 3.1.3.11). Catalysed by fructose-1,6-bisphosphatase I: N008_19280.

Further reactions
* Glycine => L-Serine. 5,10-Methylenetetrahydrofolate + Glycine + H2O <=> Tetrahydrofolate + L-Serine (R00945, EC 2.1.2.1). Catalysed by glycine hydroxymethyltransferase: N008_08430.
* 2-Phospho-D-glycerate <=> Phosphoenolpyruvate. 2-Phospho-D-glycerate <=> Phosphoenolpyruvate + H2O (R00658, EC 4.2.1.11). Catalysed by enolase 1/2/3: eno (N008_11505).
* Oxaloacetate => (S)-Malate. (S)-Malate + NAD+ <=> Oxaloacetate + NADH + H+ (R00342, EC 1.1.1.37). Catalysed by malate dehydrogenase: N008_03740.
* Coenzyme M 7-mercaptoheptanoylthreonine-phosphate heterodisulfide => Coenzyme B + Coenzyme M. Coenzyme M 7-mercaptoheptanoylthreonine-phosphate heterodisulfide + Dihydromethanophenazine <=> Coenzyme B + Coenzyme M + Methanophenazine (R04540, EC 1.8.98.1). Catalysed by heterodisulfide reductase subunit D: N008_07815.
* Acetate <=> Acetyl phosphate. ATP + Acetate <=> ADP + Acetyl phosphate (R00315, EC 2.7.2.1). Catalysed by acetate kinase: N008_02925.
* Acetyl phosphate <=> Acetyl-CoA. Acetyl-CoA + Orthophosphate <=> CoA + Acetyl phosphate (R00230, EC 2.3.1.8). Catalysed by phosphate acetyltransferase: N008_02915.
* Acetate <=> Acetyl-CoA. ATP + Acetate + CoA <=> AMP + Diphosphate + Acetyl-CoA (R00235, EC 6.2.1.1). Catalysed by acetyl-CoA synthetase: N008_19120.
* D-Fructose 6-phosphate => D-Fructose 1,6-bisphosphate. ATP + D-Fructose 6-phosphate <=> ADP + D-Fructose 1,6-bisphosphate (R00756, EC 2.7.1.11). Catalysed by 6-phosphofructokinase 1: N008_15755.
* L-Serine => 5,10-Methylenetetrahydromethanopterin. L-Serine + 5,6,7,8-Tetrahydromethanopterin <=> 5,10-Methylenetetrahydromethanopterin + Glycine + H2O (R09099, EC 2.1.2.1). Catalysed by glycine hydroxymethyltransferase: N008_08430.
* 2-Phospho-D-glycerate <=> 3-Phospho-D-glycerate (R01518, EC 5.4.2.12). Catalysed by 2,3-bisphosphoglycerate-independent phosphoglycerate mutase: N008_08780.
* Formaldehyde => Formate. Formaldehyde + NAD+ + H2O <=> Formate + NADH + H+ (R00604, EC 1.2.1.46). Catalysed by glutathione-independent formaldehyde dehydrogenase: N008_18660.

Other genes on the map
* [EC:1.8.98.1]
